One subsystem of output (mishakula-group/BioEMMA_article), a genome-scale metabolic model of an organism or community that the file does not name: 8 reactions and 7 genes.

- H2O + 2 ATP + L-Glutamine + H2CO3 → Phosphate + 2 H+ + 2 ADP + L-Glutamate + Carbamoylphosphate in the cytosol. hydrogen-carbonate:L-glutamine amido-ligase (ADP-forming, carbamate-phosphorylating) (EC 6.3.5.5, 2.7.2.9), encoded by GJPNBCKF_01530 and GJPNBCKF_01531. KEGG R00575; MetaNetX MNXR96485.
- Carbamoylphosphate + L-Aspartate ⇌ Phosphate + H+ + N-Carbamoyl-L-aspartate in the cytosol. Carbamoyl-phosphate:L-aspartate carbamoyltransferase (EC 2.1.3.2), encoded by GJPNBCKF_02796. KEGG R01397; MetaNetX MNXR96080.
- H2O + S-Dihydroorotate ⇌ H+ + N-Carbamoyl-L-aspartate in the cytosol. (S)-Dihydroorotate amidohydrolase (EC 3.5.2.3), encoded by GJPNBCKF_01339. KEGG R01993; MetaNetX MNXR97428.
- NH3 + 2 ATP + H2CO3 → Phosphate + 2 H+ + 2 ADP + Carbamoylphosphate in the cytosol. rxn07456 (EC 6.3.5.5, 2.7.2.9), encoded by GJPNBCKF_01530 and GJPNBCKF_01531. KEGG R07641; MetaNetX MNXR96486.
- S-Dihydroorotate + Ubiquinone-8 → Orotate + Ubiquinol-8 in the cytosol. (S)-dihydroorotate:quinone oxidoreductase (EC 1.3.5.2), encoded by GJPNBCKF_00458.
- PRPP + Orotate → PPi + H+ + Orotidylic acid in the cytosol. Orotidine-5'-phosphate:diphosphate phospho-alpha-D-ribosyl-transferase (EC 2.4.2.10), encoded by GJPNBCKF_02139. KEGG R01870; MetaNetX MNXR102231.
- H+ + Orotidylic acid → CO2 + UMP in the cytosol. orotidine-5'-phosphate carboxy-lyase (UMP-forming) (EC 4.1.1.23), encoded by GJPNBCKF_02914. KEGG R00965; MetaNetX MNXR102190.
- PRPP + 5-FU → PPi + 5-Fluorouridine monophosphate in the cytosol. 5-fluorouridine monophosphate:diphosphate phospho-alpha-D-ribosyl-transferase (EC 2.4.2.10), encoded by GJPNBCKF_02139. KEGG R08231; MetaNetX MNXR95071.

Subsystem: UMP biosynthesis II